Biosynthesis of amino acids - Corynebacterium kroppenstedtii
KEGG pathway ckp01230
Organism: Corynebacterium kroppenstedtii (Prokaryotes > Bacteria > Actinomycetota > Corynebacterium)
Projected from a reference pathway through KEGG orthologs, so not all of it need apply to this organism.
Class: Pathway map

[Valine/isoleucine biosynthesis, pyruvate => valine / 2-oxobutanoate => isoleucine (module M00019, complete in this genome)]
(1) Pyruvate => (S)-2-Acetolactate. (S)-2-Acetolactate + CO2 <=> 2 Pyruvate (R00226, EC 2.2.1.6). Catalysed by acetolactate synthase I/II/III large subunit: alsS (ckrop_0594), ilvB (ckrop_1239); acetolactate synthase I/III small subunit: ckrop_1238.
(2) (S)-2-Acetolactate <=> 3-Hydroxy-3-methyl-2-oxobutanoic acid (R05071, EC 1.1.1.86). Catalysed by ketol-acid reductoisomerase: ckrop_1237.
(3) 3-Hydroxy-3-methyl-2-oxobutanoic acid => (R)-2,3-Dihydroxy-3-methylbutanoate. (R)-2,3-Dihydroxy-3-methylbutanoate + NADP+ <=> 3-Hydroxy-3-methyl-2-oxobutanoic acid + NADPH + H+ (R04440, EC 1.1.1.86). Catalysed by ketol-acid reductoisomerase: ckrop_1237.
  Alternative to steps 2-3: (S)-2-Acetolactate => (R)-2,3-Dihydroxy-3-methylbutanoate. (R)-2,3-Dihydroxy-3-methylbutanoate + NADP+ <=> (S)-2-Acetolactate + NADPH + H+ (R04439, EC 1.1.1.86). Catalysed by ketol-acid reductoisomerase: ckrop_1237.
(4) (R)-2,3-Dihydroxy-3-methylbutanoate => 3-Methyl-2-oxobutanoic acid. (R)-2,3-Dihydroxy-3-methylbutanoate <=> 3-Methyl-2-oxobutanoic acid + H2O (R04441, EC 4.2.1.9). Catalysed by dihydroxy-acid dehydratase: ckrop_1242.
(5) 3-Methyl-2-oxobutanoic acid <=> L-Valine. L-Valine + 2-Oxoglutarate <=> 3-Methyl-2-oxobutanoic acid + L-Glutamate (R01214, EC 2.6.1.42). Catalysed by branched-chain amino acid aminotransferase: ckrop_0701.
(6) New starting compound: 2-Oxobutanoate => (S)-2-Aceto-2-hydroxybutanoate. Pyruvate + 2-Oxobutanoate <=> (S)-2-Aceto-2-hydroxybutanoate + CO2 (R08648, EC 2.2.1.6). Catalysed by acetolactate synthase I/II/III large subunit: alsS, ilvB; acetolactate synthase I/III small subunit: ckrop_1238.
(7) (S)-2-Aceto-2-hydroxybutanoate <=> (R)-3-Hydroxy-3-methyl-2-oxopentanoate (R05069, EC 1.1.1.86). Catalysed by ketol-acid reductoisomerase: ckrop_1237.
(8) (R)-3-Hydroxy-3-methyl-2-oxopentanoate => (R)-2,3-Dihydroxy-3-methylpentanoate. (R)-2,3-Dihydroxy-3-methylpentanoate + NADP+ <=> (R)-3-Hydroxy-3-methyl-2-oxopentanoate + NADPH + H+ (R05068, EC 1.1.1.86). Catalysed by ketol-acid reductoisomerase: ckrop_1237.
(9) (R)-2,3-Dihydroxy-3-methylpentanoate => (S)-3-Methyl-2-oxopentanoic acid. (R)-2,3-Dihydroxy-3-methylpentanoate <=> (S)-3-Methyl-2-oxopentanoic acid + H2O (R05070, EC 4.2.1.9). Catalysed by dihydroxy-acid dehydratase: ckrop_1242.
(10) (S)-3-Methyl-2-oxopentanoic acid <=> L-Isoleucine. L-Isoleucine + 2-Oxoglutarate <=> (S)-3-Methyl-2-oxopentanoic acid + L-Glutamate (R02199, EC 2.6.1.42). Catalysed by branched-chain amino acid aminotransferase: ckrop_0701.

[Lysine biosynthesis, succinyl-DAP pathway, aspartate => lysine (module M00016, complete in this genome)]
(1) L-Aspartate => 4-Phospho-L-aspartate. ATP + L-Aspartate <=> ADP + 4-Phospho-L-aspartate (R00480, EC 2.7.2.4). Catalysed by aspartate kinase: ckrop_0182.
(2) 4-Phospho-L-aspartate => L-Aspartate 4-semialdehyde. L-Aspartate 4-semialdehyde + Orthophosphate + NADP+ <=> 4-Phospho-L-aspartate + NADPH + H+ (R02291, EC 1.2.1.11). Catalysed by aspartate-semialdehyde dehydrogenase: ckrop_0183.
(3) L-Aspartate 4-semialdehyde => (2S,4S)-4-Hydroxy-2,3,4,5-tetrahydrodipicolinate. L-Aspartate 4-semialdehyde + Pyruvate <=> (2S,4S)-4-Hydroxy-2,3,4,5-tetrahydrodipicolinate + H2O (R10147, EC 4.3.3.7). Catalysed by 4-hydroxy-tetrahydrodipicolinate synthase: ckrop_1124, nanL (ckrop_1871).
(4) (2S,4S)-4-Hydroxy-2,3,4,5-tetrahydrodipicolinate => 2,3,4,5-Tetrahydrodipicolinate. 2,3,4,5-Tetrahydrodipicolinate + NAD+ + H2O <=> (2S,4S)-4-Hydroxy-2,3,4,5-tetrahydrodipicolinate + NADH + H+ (R04198, EC 1.17.1.8). Catalysed by 4-hydroxy-tetrahydrodipicolinate reductase: ckrop_1126. Alternatively: 2,3,4,5-Tetrahydrodipicolinate + NADP+ + H2O <=> (2S,4S)-4-Hydroxy-2,3,4,5-tetrahydrodipicolinate + NADPH + H+ (R04199, EC 1.17.1.8). Catalysed by 4-hydroxy-tetrahydrodipicolinate reductase: ckrop_1126.
(5) 2,3,4,5-Tetrahydrodipicolinate => N-Succinyl-2-L-amino-6-oxoheptanedioate. Succinyl-CoA + 2,3,4,5-Tetrahydrodipicolinate + H2O <=> CoA + N-Succinyl-2-L-amino-6-oxoheptanedioate (R04365, EC 2.3.1.117). Catalysed by 2,3,4,5-tetrahydropyridine-2,6-dicarboxylate N-succinyltransferase: ckrop_0631.
(6) N-Succinyl-2-L-amino-6-oxoheptanedioate => N-Succinyl-LL-2,6-diaminoheptanedioate. N-Succinyl-LL-2,6-diaminoheptanedioate + 2-Oxoglutarate <=> N-Succinyl-2-L-amino-6-oxoheptanedioate + L-Glutamate (R04475, EC 2.6.1.17). Catalysed by acetylornithine/N-succinyldiaminopimelate aminotransferase: ckrop_0839; N-succinyldiaminopimelate aminotransferase: ckrop_0427.
(7) N-Succinyl-LL-2,6-diaminoheptanedioate => LL-2,6-Diaminoheptanedioate. N-Succinyl-LL-2,6-diaminoheptanedioate + H2O <=> Succinate + LL-2,6-Diaminoheptanedioate (R02734, EC 3.5.1.18). Catalysed by succinyl-diaminopimelate desuccinylase: ckrop_0633.
(8) LL-2,6-Diaminoheptanedioate <=> meso-2,6-Diaminoheptanedioate (R02735, EC 5.1.1.7). Catalysed by diaminopimelate epimerase: ckrop_1100.
(9) meso-2,6-Diaminoheptanedioate => L-Lysine. meso-2,6-Diaminoheptanedioate <=> L-Lysine + CO2 (R00451, EC 4.1.1.20). Catalysed by diaminopimelate decarboxylase: ckrop_1291.

[Methionine biosynthesis, aspartate => homoserine => methionine (module M00017, complete in this genome)]
(1) L-Aspartate => 4-Phospho-L-aspartate. Reaction R00480 (ckrop_0182), as in step 1 of module M00016.
(2) 4-Phospho-L-aspartate => L-Aspartate 4-semialdehyde. Reaction R02291 (ckrop_0183), as in step 2 of module M00016.
(3) L-Aspartate 4-semialdehyde => L-Homoserine. L-Homoserine + NAD+ <=> L-Aspartate 4-semialdehyde + NADH + H+ (R01773, EC 1.1.1.3). Catalysed by homoserine dehydrogenase: ckrop_1290. Alternatively: L-Homoserine + NADP+ <=> L-Aspartate 4-semialdehyde + NADPH + H+ (R01775, EC 1.1.1.3). Catalysed by homoserine dehydrogenase: ckrop_1290.
(4) L-Homoserine => O-Succinyl-L-homoserine. Succinyl-CoA + L-Homoserine <=> CoA + O-Succinyl-L-homoserine (R01777, EC 2.3.1.46). Catalysed by homoserine O-acetyltransferase/O-succinyltransferase: ckrop_1569.
(5) O-Succinyl-L-homoserine => L-Cystathionine. O-Succinyl-L-homoserine + L-Cysteine <=> L-Cystathionine + Succinate (R03260, EC 2.5.1.48). Catalysed by cystathionine gamma-synthase: ckrop_0829.
(6) From the product of step 3: L-Homoserine => O-Phospho-L-homoserine. ATP + L-Homoserine <=> ADP + O-Phospho-L-homoserine (R01771, EC 2.7.1.39). Catalysed by homoserine kinase: ckrop_1289.
(7) O-Phospho-L-homoserine => L-Cystathionine. Reaction R13363. No gene is listed for this step.
(8) L-Cystathionine => L-Homocysteine. L-Cystathionine + H2O <=> L-Homocysteine + Ammonia + Pyruvate (R01286, EC 4.4.1.13). Catalysed by cysteine-S-conjugate beta-lyase: metC (ckrop_1333).
(9) L-Homocysteine => L-Methionine. 5-Methyltetrahydrofolate + L-Homocysteine <=> Tetrahydrofolate + L-Methionine (R00946, EC 2.1.1.13). Catalysed by 5-methyltetrahydrofolate--homocysteine methyltransferase: metH (ckrop_0919). Alternatively: 5-Methyltetrahydropteroyltri-L-glutamate + L-Homocysteine <=> Tetrahydropteroyltri-L-glutamate + L-Methionine (R04405, EC 2.1.1.14). Catalysed by 5-methyltetrahydropteroyltriglutamate--homocysteine methyltransferase: ckrop_1726.

[Glycolysis, core module involving three-carbon compounds (module M00002, complete in this genome)]
(1) Glycerone phosphate <=> D-Glyceraldehyde 3-phosphate. D-Glyceraldehyde 3-phosphate <=> Glycerone phosphate (R01015, EC 5.3.1.1). Catalysed by triosephosphate isomerase (TIM): tpi (ckrop_0967).
(2) D-Glyceraldehyde 3-phosphate <=> 3-Phospho-D-glyceroyl phosphate. D-Glyceraldehyde 3-phosphate + Orthophosphate + NAD+ <=> 3-Phospho-D-glyceroyl phosphate + NADH + H+ (R01061, EC 1.2.1.12). Catalysed by glyceraldehyde 3-phosphate dehydrogenase (phosphorylating): gapA (ckrop_0969).
(3) 3-Phospho-D-glyceroyl phosphate <=> 3-Phospho-D-glycerate. ATP + 3-Phospho-D-glycerate <=> ADP + 3-Phospho-D-glyceroyl phosphate (R01512, EC 2.7.2.3). Catalysed by phosphoglycerate kinase: pgk (ckrop_0968).
(4) 3-Phospho-D-glycerate <=> 2-Phospho-D-glycerate. 2-Phospho-D-glycerate <=> 3-Phospho-D-glycerate (R01518, EC 5.4.2.11). Catalysed by 2,3-bisphosphoglycerate-dependent phosphoglycerate mutase: gpmA (ckrop_1925).
(5) 2-Phospho-D-glycerate <=> Phosphoenolpyruvate. 2-Phospho-D-glycerate <=> Phosphoenolpyruvate + H2O (R00658, EC 4.2.1.11). Catalysed by enolase 1/2/3: eno (ckrop_0551).
(6) Phosphoenolpyruvate => Pyruvate. ATP + Pyruvate <=> ADP + Phosphoenolpyruvate (R00200, EC 2.7.1.40). Catalysed by pyruvate kinase: ckrop_0112, pyk (ckrop_0799).

[Ornithine biosynthesis, glutamate => ornithine (module M00028, complete in this genome)]
(1) L-Glutamate => N-Acetyl-L-glutamate. Acetyl-CoA + L-Glutamate <=> CoA + N-Acetyl-L-glutamate (R00259, EC 2.3.1.1). Catalysed by glutamate N-acetyltransferase / amino-acid N-acetyltransferase: argJ (ckrop_0837); N-acetylglutamate synthase: ckrop_1675.
(2) N-Acetyl-L-glutamate => N-Acetyl-L-glutamate 5-phosphate. ATP + N-Acetyl-L-glutamate <=> ADP + N-Acetyl-L-glutamate 5-phosphate (R02649, EC 2.7.2.8). Catalysed by acetylglutamate kinase: ckrop_0838.
(3) N-Acetyl-L-glutamate 5-phosphate => N-Acetyl-L-glutamate 5-semialdehyde. N-Acetyl-L-glutamate 5-semialdehyde + Orthophosphate + NADP+ <=> N-Acetyl-L-glutamate 5-phosphate + NADPH + H+ (R03443, EC 1.2.1.38). Catalysed by N-acetyl-gamma-glutamyl-phosphate reductase: ckrop_0836.
(4) N-Acetyl-L-glutamate 5-semialdehyde => N-Acetylornithine. N-Acetylornithine + 2-Oxoglutarate <=> N-Acetyl-L-glutamate 5-semialdehyde + L-Glutamate (R02283, EC 2.6.1.11). Catalysed by acetylornithine/N-succinyldiaminopimelate aminotransferase: ckrop_0839.
(5) N-Acetylornithine => L-Ornithine. N-Acetylornithine + L-Glutamate <=> L-Ornithine + N-Acetyl-L-glutamate (R02282, EC 2.3.1.35). Catalysed by glutamate N-acetyltransferase / amino-acid N-acetyltransferase: argJ.

[Pentose phosphate pathway, non-oxidative phase, fructose-6P => ribose-5P (module M00007, complete in this genome)]
(1) D-Fructose 6-phosphate + D-Glyceraldehyde 3-phosphate <=> D-Erythrose 4-phosphate + D-Xylulose 5-phosphate (R01067, EC 2.2.1.1). Catalysed by transketolase: tkt (ckrop_0959).
(2) D-Erythrose 4-phosphate + D-Fructose 6-phosphate <=> Sedoheptulose 7-phosphate + D-Glyceraldehyde 3-phosphate. Sedoheptulose 7-phosphate + D-Glyceraldehyde 3-phosphate <=> D-Erythrose 4-phosphate + D-Fructose 6-phosphate (R08575, EC 2.2.1.2). Catalysed by transaldolase: tal (ckrop_0960).
(3) Sedoheptulose 7-phosphate + D-Glyceraldehyde 3-phosphate <=> D-Ribose 5-phosphate + D-Xylulose 5-phosphate (R01641, EC 2.2.1.1). Catalysed by transketolase: tkt.
(4) D-Xylulose 5-phosphate <=> D-Ribulose 5-phosphate. D-Ribulose 5-phosphate <=> D-Xylulose 5-phosphate (R01529, EC 5.1.3.1). Catalysed by ribulose-phosphate 3-epimerase: rpe (ckrop_0979).
(5) D-Ribulose 5-phosphate <=> D-Ribose 5-phosphate. D-Ribose 5-phosphate <=> D-Ribulose 5-phosphate (R01056, EC 5.3.1.6). Catalysed by ribose 5-phosphate isomerase B: rpi (ckrop_1376).

[Serine biosynthesis, glycerate-3P => serine (module M00020, complete in this genome)]
(1) 3-Phospho-D-glycerate <=> 3-Phosphonooxypyruvate. 3-Phospho-D-glycerate + NAD+ <=> 3-Phosphonooxypyruvate + NADH + H+ (R01513, EC 1.1.1.95). Catalysed by D-3-phosphoglycerate dehydrogenase / 2-oxoglutarate reductase: ckrop_1236.
(2) 3-Phosphonooxypyruvate <=> O-Phospho-L-serine. O-Phospho-L-serine + 2-Oxoglutarate <=> 3-Phosphonooxypyruvate + L-Glutamate (R04173, EC 2.6.1.52). Catalysed by phosphoserine aminotransferase: ckrop_0443.
(3) O-Phospho-L-serine => L-Serine. O-Phospho-L-serine + H2O <=> L-Serine + Orthophosphate (R00582, EC 3.1.3.3). Catalysed by phosphoserine phosphatase: ckrop_1407.

[Citrate cycle, first carbon oxidation, oxaloacetate => 2-oxoglutarate (module M00010, complete in this genome)]
(1) Oxaloacetate + Acetyl-CoA => Citrate. Citrate + CoA <=> Acetyl-CoA + H2O + Oxaloacetate (R00351, EC 2.3.3.1). Catalysed by citrate synthase: gltA (ckrop_0444).
(2) Citrate => Isocitrate. Citrate <=> cis-Aconitate + H2O (R01325, EC 4.2.1.3). Catalysed by aconitate hydratase: acn (ckrop_0938). Then: Isocitrate <=> cis-Aconitate + H2O (R01900, EC 4.2.1.3). Catalysed by aconitate hydratase: acn. Alternatively: Citrate <=> Isocitrate (R01324, EC 4.2.1.3). Catalysed by aconitate hydratase: acn.
(3) Isocitrate => 2-Oxoglutarate. Isocitrate + NADP+ <=> Oxalosuccinate + NADPH + H+ (R01899, EC 1.1.1.42). Catalysed by isocitrate dehydrogenase: icd (ckrop_1566). Then: Oxalosuccinate <=> 2-Oxoglutarate + CO2 (R00268, EC 1.1.1.42). Catalysed by isocitrate dehydrogenase: icd. Alternatively: Isocitrate + NADP+ <=> 2-Oxoglutarate + CO2 + NADPH + H+ (R00267, EC 1.1.1.42). Catalysed by isocitrate dehydrogenase: icd.

[Proline biosynthesis, glutamate => proline (module M00015, complete in this genome)]
(1) L-Glutamate => L-Glutamyl 5-phosphate. ATP + L-Glutamate <=> ADP + L-Glutamyl 5-phosphate (R00239, EC 2.7.2.11). Catalysed by glutamate 5-kinase: ckrop_1356.
(2) L-Glutamyl 5-phosphate => L-Glutamate 5-semialdehyde. L-Glutamate 5-semialdehyde + Orthophosphate + NADP+ <=> L-Glutamyl 5-phosphate + NADPH + H+ (R03313, EC 1.2.1.41). Catalysed by glutamate-5-semialdehyde dehydrogenase: proA (ckrop_1355).
(3) L-Glutamate 5-semialdehyde => (S)-1-Pyrroline-5-carboxylate. L-Glutamate 5-semialdehyde <=> (S)-1-Pyrroline-5-carboxylate + H2O (R03314). Non-enzymatic.
(4) (S)-1-Pyrroline-5-carboxylate => L-Proline. L-Proline + NADP+ <=> (S)-1-Pyrroline-5-carboxylate + NADPH + H+ (R01251, EC 1.5.1.2). Catalysed by pyrroline-5-carboxylate reductase: ckrop_1917.

[Arginine biosynthesis, ornithine => arginine (module M00844, complete in this genome)]
(1) Carbamoyl phosphate + L-Ornithine => L-Citrulline. Carbamoyl phosphate + L-Ornithine <=> Orthophosphate + L-Citrulline (R01398, EC 2.1.3.3). Catalysed by ornithine carbamoyltransferase: ckrop_0840.
(2) L-Citrulline + L-Aspartate => N-(L-Arginino)succinate. ATP + L-Citrulline + L-Aspartate <=> AMP + Diphosphate + N-(L-Arginino)succinate (R01954, EC 6.3.4.5). Catalysed by argininosuccinate synthase: ckrop_0842.
(3) N-(L-Arginino)succinate => L-Arginine + Fumarate. N-(L-Arginino)succinate <=> Fumarate + L-Arginine (R01086, EC 4.3.2.1). Catalysed by argininosuccinate lyase: ckrop_0843.

[Cysteine biosynthesis, serine => cysteine (module M00021, complete in this genome)]
(1) L-Serine => O-Acetyl-L-serine. L-Serine + Acetyl-CoA <=> O-Acetyl-L-serine + CoA (R00586, EC 2.3.1.30). Catalysed by serine O-acetyltransferase: ckrop_0066, ckrop_0418.
(2) O-Acetyl-L-serine + Hydrogen sulfide => L-Cysteine. O-Acetyl-L-serine + Hydrogen sulfide <=> L-Cysteine + Acetate (R00897, EC 2.5.1.47). Catalysed by cysteine synthase: ckrop_0419.

[Histidine biosynthesis, PRPP => histidine (module M00026, partly present)]
(1) 5-Phospho-alpha-D-ribose 1-diphosphate => 1-(5-Phospho-D-ribosyl)-ATP. 1-(5-Phospho-D-ribosyl)-ATP + Diphosphate <=> ATP + 5-Phospho-alpha-D-ribose 1-diphosphate (R01071, EC 2.4.2.17). Catalysed by ATP phosphoribosyltransferase: ckrop_0916.
(2) 1-(5-Phospho-D-ribosyl)-ATP => Phosphoribosyl-AMP. 1-(5-Phospho-D-ribosyl)-ATP + H2O <=> Phosphoribosyl-AMP + Diphosphate (R04035, EC 3.6.1.31). Catalysed by phosphoribosyl-ATP pyrophosphohydrolase: hisE2 (ckrop_0917).
(3) Phosphoribosyl-AMP => 5-(5-Phospho-D-ribosylaminoformimino)-1-(5-phosphoribosyl)-imidazole-4-carboxamide. Reaction R04037. No gene is listed for this step.
(4) 5-(5-Phospho-D-ribosylaminoformimino)-1-(5-phosphoribosyl)-imidazole-4-carboxamide <=> N-(5'-Phospho-D-1'-ribulosylformimino)-5-amino-1-(5''-phospho-D-ribosyl)-4-imidazolecarboxamide (R04640, EC 5.3.1.16). Catalysed by phosphoribosyl isomerase A: ckrop_0791.
(5) N-(5'-Phospho-D-1'-ribulosylformimino)-5-amino-1-(5''-phospho-D-ribosyl)-4-imidazolecarboxamide => D-erythro-1-(Imidazol-4-yl)glycerol 3-phosphate. N-(5'-Phospho-D-1'-ribulosylformimino)-5-amino-1-(5''-phospho-D-ribosyl)-4-imidazolecarboxamide + L-Glutamine <=> D-erythro-1-(Imidazol-4-yl)glycerol 3-phosphate + 1-(5'-Phosphoribosyl)-5-amino-4-imidazolecarboxamide + L-Glutamate (R04558, EC 4.3.2.10). Catalysed by imidazole glycerol-phosphate synthase subunit HisH: ckrop_0790.
(6) D-erythro-1-(Imidazol-4-yl)glycerol 3-phosphate => 3-(Imidazol-4-yl)-2-oxopropyl phosphate. D-erythro-1-(Imidazol-4-yl)glycerol 3-phosphate <=> 3-(Imidazol-4-yl)-2-oxopropyl phosphate + H2O (R03457, EC 4.2.1.19). Catalysed by imidazoleglycerol-phosphate dehydratase: ckrop_0789.
(7) 3-(Imidazol-4-yl)-2-oxopropyl phosphate => L-Histidinol phosphate. L-Histidinol phosphate + 2-Oxoglutarate <=> 3-(Imidazol-4-yl)-2-oxopropyl phosphate + L-Glutamate (R03243, EC 2.6.1.9). Catalysed by histidinol-phosphate aminotransferase: ckrop_0192, ckrop_0681, ckrop_0788.
(8) L-Histidinol phosphate => L-Histidinol. L-Histidinol phosphate + H2O <=> L-Histidinol + Orthophosphate (R03013, EC 3.1.3.15). Catalysed by histidinol-phosphatase: ckrop_1443.
(9) L-Histidinol => L-Histidinal. L-Histidinol + NAD+ <=> L-Histidinal + NADH + H+ (R03012, EC 1.1.1.23). Catalysed by histidinol dehydrogenase: ckrop_0787.
(10) L-Histidinal => L-Histidine. L-Histidinal + H2O + NAD+ <=> L-Histidine + NADH + H+ (R01163, EC 1.1.1.23). Catalysed by histidinol dehydrogenase: ckrop_0787.

[Shikimate pathway, phosphoenolpyruvate + erythrose-4P => chorismate (module M00022, partly present)]
(1) Phosphoenolpyruvate + D-Erythrose 4-phosphate => 2-Dehydro-3-deoxy-D-arabino-heptonate 7-phosphate. Phosphoenolpyruvate + D-Erythrose 4-phosphate + H2O <=> 2-Dehydro-3-deoxy-D-arabino-heptonate 7-phosphate + Orthophosphate (R01826, EC 2.5.1.54). Catalysed by 3-deoxy-7-phosphoheptulonate synthase: aroF (ckrop_0566), ckrop_0725.
(2) 2-Dehydro-3-deoxy-D-arabino-heptonate 7-phosphate => 3-Dehydroquinate. 2-Dehydro-3-deoxy-D-arabino-heptonate 7-phosphate <=> 3-Dehydroquinate + Orthophosphate (R03083, EC 4.2.3.4). Catalysed by 3-dehydroquinate synthase: ckrop_0999.
(3) 3-Dehydroquinate => 3-Dehydroshikimate. 3-Dehydroquinate <=> 3-Dehydroshikimate + H2O (R03084, EC 4.2.1.10). Catalysed by 3-dehydroquinate dehydratase II: ckrop_0998.
(4) 3-Dehydroshikimate => Shikimate. Reaction R02413. No gene is listed for this step.
(5) Shikimate => Shikimate 3-phosphate. ATP + Shikimate <=> ADP + Shikimate 3-phosphate (R02412, EC 2.7.1.71). Catalysed by shikimate kinase: ckrop_1000.
(6) Shikimate 3-phosphate => 5-O-(1-Carboxyvinyl)-3-phosphoshikimate. Phosphoenolpyruvate + Shikimate 3-phosphate <=> Orthophosphate + 5-O-(1-Carboxyvinyl)-3-phosphoshikimate (R03460, EC 2.5.1.19). Catalysed by 3-phosphoshikimate 1-carboxyvinyltransferase: ckrop_1492.
(7) 5-O-(1-Carboxyvinyl)-3-phosphoshikimate => Chorismate. 5-O-(1-Carboxyvinyl)-3-phosphoshikimate <=> Chorismate + Orthophosphate (R01714, EC 4.2.3.5). Catalysed by chorismate synthase: ckrop_1001.

[Tryptophan biosynthesis, chorismate => tryptophan (module M00023, partly present)]
(1) Chorismate => Anthranilate. Chorismate + Ammonia <=> Anthranilate + Pyruvate + H2O (R00985, EC 4.1.3.27). Catalysed by anthranilate synthase component I: trpE (ckrop_0793). Alternatively: Chorismate + L-Glutamine <=> Anthranilate + Pyruvate + L-Glutamate (R00986, EC 4.1.3.27). Catalysed by anthranilate synthase component I: trpE.
(2) Anthranilate => N-(5-Phospho-D-ribosyl)anthranilate. N-(5-Phospho-D-ribosyl)anthranilate + Diphosphate <=> Anthranilate + 5-Phospho-alpha-D-ribose 1-diphosphate (R01073, EC 2.4.2.18). Catalysed by anthranilate phosphoribosyltransferase: ckrop_0710.
(3) N-(5-Phospho-D-ribosyl)anthranilate <=> 1-(2-Carboxyphenylamino)-1-deoxy-D-ribulose 5-phosphate (R03509, EC 5.3.1.24). Catalysed by phosphoribosyl isomerase A: ckrop_0791.
(4) 1-(2-Carboxyphenylamino)-1-deoxy-D-ribulose 5-phosphate => Indoleglycerol phosphate. 1-(2-Carboxyphenylamino)-1-deoxy-D-ribulose 5-phosphate <=> Indoleglycerol phosphate + CO2 + H2O (R03508, EC 4.1.1.48). Catalysed by indole-3-glycerol phosphate synthase: ckrop_0795.
(5) Indoleglycerol phosphate => L-Tryptophan. L-Serine + Indoleglycerol phosphate <=> L-Tryptophan + D-Glyceraldehyde 3-phosphate + H2O (R02722, EC 4.2.1.20). Catalysed by tryptophan synthase alpha chain: ckrop_0797; tryptophan synthase beta chain: ckrop_0796.

[Phenylalanine biosynthesis, chorismate => phenylpyruvate => phenylalanine (module M00024, partly present)]
(1) Chorismate <=> Prephenate (R01715, EC 5.4.99.5). Catalysed by chorismate mutase: ckrop_0470.
(2) Prephenate => Phenylpyruvate. Prephenate <=> Phenylpyruvate + H2O + CO2 (R01373, EC 4.2.1.51). Catalysed by prephenate dehydratase: ckrop_0119.
(3) Phenylpyruvate => L-Phenylalanine. L-Phenylalanine + 2-Oxoglutarate <=> Phenylpyruvate + L-Glutamate (R00694, EC 2.6.1.9). Catalysed by histidinol-phosphate aminotransferase: ckrop_0192, ckrop_0681, ckrop_0788.

[Tyrosine biosynthesis, chorismate => HPP => tyrosine (module M00025, partly present)]
(1) Chorismate => Prephenate. Reaction R01715 (ckrop_0470), as in step 1 of module M00024.
(2) Prephenate => 3-(4-Hydroxyphenyl)pyruvate. Prephenate + NAD+ <=> 3-(4-Hydroxyphenyl)pyruvate + CO2 + NADH + H+ (R01728, EC 1.3.1.12). Catalysed by prephenate dehydrogenase: ckrop_0197.
(3) 3-(4-Hydroxyphenyl)pyruvate => L-Tyrosine. L-Tyrosine + 2-Oxoglutarate <=> 3-(4-Hydroxyphenyl)pyruvate + L-Glutamate (R00734, EC 2.6.1.9). Catalysed by histidinol-phosphate aminotransferase: ckrop_0192, ckrop_0681, ckrop_0788.

[Isoleucine biosynthesis, pyruvate => 2-oxobutanoate (module M00535, partly present)]
(1) Pyruvate => (R)-2-Methylmalate. Reaction R07399. No gene is listed for this step.
(2) (R)-2-Methylmalate => 2-Methylmaleate. (R)-2-Methylmalate <=> 2-Methylmaleate + H2O (R03896, EC 4.2.1.35). Catalysed by 3-isopropylmalate/(R)-2-methylmalate dehydratase large subunit: ckrop_1211; 3-isopropylmalate/(R)-2-methylmalate dehydratase small subunit: ckrop_1210.
(3) 2-Methylmaleate => D-erythro-3-Methylmalate. 2-Methylmaleate + H2O <=> D-erythro-3-Methylmalate (R03898, EC 4.2.1.35). Catalysed by 3-isopropylmalate/(R)-2-methylmalate dehydratase large subunit: ckrop_1211; 3-isopropylmalate/(R)-2-methylmalate dehydratase small subunit: ckrop_1210.
(4) D-erythro-3-Methylmalate => 2-Oxobutanoate. 2-Oxobutanoate + CO2 + NADH + H+ <=> D-erythro-3-Methylmalate + NAD+ (R00994, EC 1.1.1.85). Catalysed by 3-isopropylmalate dehydrogenase: ckrop_1234.

[Cysteine biosynthesis, methionine => cysteine (module M00609, partly present)]
(1) L-Methionine => S-Adenosyl-L-methionine. Orthophosphate + Diphosphate + S-Adenosyl-L-methionine <=> ATP + L-Methionine + H2O (R00177, EC 2.5.1.6). Catalysed by S-adenosylmethionine synthetase: ckrop_0984.
(2) S-Adenosyl-L-methionine => S-Adenosyl-L-homocysteine. Reaction R10404. No gene is listed for this step.
(3) S-Adenosyl-L-homocysteine => S-Ribosyl-L-homocysteine. S-Adenosyl-L-homocysteine + H2O <=> S-Ribosyl-L-homocysteine + Adenine (R00194, EC 3.2.2.9). Catalysed by adenosylhomocysteine nucleosidase: ckrop_1508.
(4) S-Ribosyl-L-homocysteine => L-Homocysteine. S-Ribosyl-L-homocysteine <=> (S)-4,5-Dihydroxypentane-2,3-dione + L-Homocysteine (R01291, EC 4.4.1.21). Catalysed by S-ribosylhomocysteine lyase: ckrop_1509.
(5) L-Homocysteine => L-Cystathionine. Reaction R10305. No gene is listed for this step.
(6) L-Cystathionine => L-Cysteine. Reaction R01001. No gene is listed for this step.

[Further reactions]
  L-Threonine => 2-Oxobutanoate. L-Threonine <=> 2-Oxobutanoate + Ammonia (R00996, EC 4.3.1.19). Catalysed by threonine dehydratase: ckrop_1255.
  L-Arginine => L-Ornithine + Urea. L-Arginine + H2O <=> L-Ornithine + Urea (R00551, EC 3.5.3.1). Catalysed by arginase: rocF (ckrop_0009).
  O-Phospho-L-homoserine => L-Threonine. O-Phospho-L-homoserine + H2O <=> L-Threonine + Orthophosphate (R01466, EC 4.2.3.1). Catalysed by threonine synthase: thrC (ckrop_0694).
  D-Fructose 6-phosphate <=> D-Fructose 1,6-bisphosphate. ATP + D-Fructose 6-phosphate <=> ADP + D-Fructose 1,6-bisphosphate (R00756, EC 2.7.1.11). Catalysed by 6-phosphofructokinase 1: pfkA (ckrop_1249).
  D-Fructose 1,6-bisphosphate <=> D-Glyceraldehyde 3-phosphate. D-Fructose 1,6-bisphosphate <=> Glycerone phosphate + D-Glyceraldehyde 3-phosphate (R01068, EC 4.1.2.13). Catalysed by fructose-bisphosphate aldolase, class I: fda (ckrop_0778).
  L-Arogenate => L-Phenylalanine. L-Arogenate <=> L-Phenylalanine + H2O + CO2 (R00691, EC 4.2.1.51). Catalysed by prephenate dehydratase: ckrop_0119.
  L-Serine + L-Homocysteine => L-Cystathionine. L-Serine + L-Homocysteine <=> L-Cystathionine + H2O (R01290, EC 4.2.1.22). Catalysed by cystathionine beta-synthase: ckrop_0828.
  D-Ribose 5-phosphate => 5-Phospho-alpha-D-ribose 1-diphosphate. ATP + D-Ribose 5-phosphate <=> AMP + 5-Phospho-alpha-D-ribose 1-diphosphate (R01049, EC 2.7.6.1). Catalysed by ribose-phosphate pyrophosphokinase: prsA (ckrop_0545).
  Pyruvate => Oxaloacetate. ATP + Pyruvate + HCO3- <=> ADP + Orthophosphate + Oxaloacetate (R00344, EC 6.4.1.1). Catalysed by pyruvate carboxylase: pyc (ckrop_0286).
  3-Methyl-2-oxobutanoic acid => alpha-Isopropylmalate. alpha-Isopropylmalate + CoA <=> Acetyl-CoA + 3-Methyl-2-oxobutanoic acid + H2O (R01213, EC 2.3.3.13). Catalysed by 2-isopropylmalate synthase: ckrop_0180.
  alpha-Isopropylmalate => (2R,3S)-3-Isopropylmalate. (2R,3S)-3-Isopropylmalate <=> alpha-Isopropylmalate (R10170, EC 4.2.1.33). Catalysed by 3-isopropylmalate/(R)-2-methylmalate dehydratase large subunit: ckrop_1211; 3-isopropylmalate/(R)-2-methylmalate dehydratase small subunit: ckrop_1210.
  (2R,3S)-3-Isopropylmalate => 4-Methyl-2-oxopentanoate. (2R,3S)-3-Isopropylmalate + NAD+ <=> 4-Methyl-2-oxopentanoate + CO2 + NADH + H+ (R10052, EC 1.1.1.85). Catalysed by 3-isopropylmalate dehydrogenase: ckrop_1234.
  L-Aspartate => L-Asparagine. ATP + L-Aspartate + L-Glutamine + H2O <=> AMP + Diphosphate + L-Asparagine + L-Glutamate (R00578, EC 6.3.5.4). Catalysed by asparagine synthase (glutamine-hydrolysing): ckrop_0707.
  L-Glutamate => L-Glutamine. ATP + L-Glutamate + Ammonia <=> ADP + Orthophosphate + L-Glutamine (R00253, EC 6.3.1.2). Catalysed by glutamine synthetase: ckrop_0689, ckrop_0695.
  L-Glutamine => L-Glutamate. 2 L-Glutamate + NADP+ <=> L-Glutamine + 2-Oxoglutarate + NADPH + H+ (R00114, EC 1.4.1.13). Catalysed by glutamate synthase (NADPH) large chain: gltB (ckrop_0050); glutamate synthase (NADPH) small chain: gltD (ckrop_0051).
  Glycine <=> L-Serine. 5,10-Methylenetetrahydrofolate + Glycine + H2O <=> Tetrahydrofolate + L-Serine (R00945, EC 2.1.2.1). Catalysed by glycine hydroxymethyltransferase: ckrop_0569.
  L-Serine => Pyruvate. L-Serine <=> Pyruvate + Ammonia (R00220, EC 4.3.1.17, 4.3.1.19). Catalysed by L-serine dehydratase: ckrop_0530; threonine dehydratase: ckrop_1255.
  2-Oxoglutarate <=> L-Glutamate. L-Alanine + 2-Oxoglutarate <=> Pyruvate + L-Glutamate (R00258, EC 2.6.1.2). Catalysed by alanine-synthesizing transaminase: ckrop_0271.
  (S)-1-Pyrroline-5-carboxylate => L-Proline. L-Proline + NAD+ <=> (S)-1-Pyrroline-5-carboxylate + NADH + H+ (R01248, EC 1.5.1.2). Catalysed by pyrroline-5-carboxylate reductase: ckrop_1917.
  O-Phospho-L-serine => L-Cysteine. O-Phospho-L-serine + Hydrogen sulfide <=> L-Cysteine + Orthophosphate (R07274, EC 2.5.1.47). Catalysed by cysteine synthase: ckrop_0419.
  L-Histidinol => L-Histidine. L-Histidinol + 2 NAD+ + H2O <=> L-Histidine + 2 NADH + 2 H+ (R01158, EC 1.1.1.23). Catalysed by histidinol dehydrogenase: ckrop_0787.
  L-Leucine <=> 4-Methyl-2-oxopentanoate. L-Leucine + 2-Oxoglutarate <=> 4-Methyl-2-oxopentanoate + L-Glutamate (R01090, EC 2.6.1.42). Catalysed by branched-chain amino acid aminotransferase: ckrop_0701.

[Modules complete in this genome]
  Valine/isoleucine biosynthesis, pyruvate => valine / 2-oxobutanoate => isoleucine (M00019)
  Serine biosynthesis, glycerate-3P => serine (M00020)
  Cysteine biosynthesis, serine => cysteine (M00021)
  Ornithine biosynthesis, glutamate => ornithine (M00028)
  Citrate cycle, first carbon oxidation, oxaloacetate => 2-oxoglutarate (M00010)
  Glycolysis, core module involving three-carbon compounds (M00002)
  PRPP biosynthesis, ribose-5P => PRPP (M00005)
  Pentose phosphate pathway, non-oxidative phase, fructose-6P => ribose-5P (M00007)
  Proline biosynthesis, glutamate => proline (M00015)
  Lysine biosynthesis, succinyl-DAP pathway, aspartate => lysine (M00016)
  Methionine biosynthesis, aspartate => homoserine => methionine (M00017)
  Threonine biosynthesis, aspartate => homoserine => threonine (M00018)
  Isoleucine biosynthesis, threonine => 2-oxobutanoate => isoleucine (M00570)
  Leucine biosynthesis, 2-oxoisovalerate => 2-oxoisocaproate (M00432)
  Arginine biosynthesis, ornithine => arginine (M00844)
